A KEGG organism pathway
Organism: Chrysemys picta (western painted turtle) (Eukaryotes > Animals > Reptiles > Testudines) (part 13 of 14)
Projected from a reference pathway through KEGG orthologs, so not all of it need apply to this organism.

## Further reactions
  Vitamin K1 epoxide <=> Phylloquinol. Gla protein + Vitamin K1 epoxide + H2O <=> Gla protein precursor + Phylloquinol + CO2 + Oxygen (R05144, EC 4.1.1.90). Catalysed by vitamin K-dependent gamma-carboxylase: GGCX (101940387).
  2-Hydroxyglutarate <=> 2-Oxoglutarate. 2-Hydroxyglutarate + FAD <=> 2-Oxoglutarate + FADH2 (R03534, EC 1.1.99.2). Catalysed by 2-hydroxyglutarate dehydrogenase: L2HGDH (101935892).
  Carbamate <=> Carbamoyl phosphate. ATP + Carbamate <=> ADP + Carbamoyl phosphate (R01395, EC 6.3.5.5). Catalysed by carbamoyl-phosphate synthase / aspartate carbamoyltransferase / dihydroorotase: CAD.
  L-Selenocysteine <=> L-Alanine + Hydrogen selenide. L-Selenocysteine + Reduced acceptor <=> Hydrogen selenide + L-Alanine + Acceptor (R03599, EC 4.4.1.16). Catalysed by selenocysteine lyase: SCLY (101937521).
  Hydrogen selenide <=> Selenophosphoric acid. ATP + Hydrogen selenide + H2O <=> AMP + Selenophosphoric acid + Orthophosphate (R03595, EC 2.7.9.3). Catalysed by selenide, water dikinase: SEPHS1 (101936290), 101940129.
  Selenophosphoric acid <=> L-Selenocysteinyl-tRNA(Sec). O-Phosphoseryl-tRNA(Sec) + Selenophosphoric acid + H2O <=> L-Selenocysteinyl-tRNA(Sec) + 2 Orthophosphate (R08224, EC 2.9.1.2). Catalysed by O-phospho-L-seryl-tRNASec:L-selenocysteinyl-tRNA synthase: SEPSECS (101948154).
  Linoleate <=> Phosphatidylcholine. Phosphatidylcholine + H2O <=> 1-Acyl-sn-glycero-3-phosphocholine + Linoleate (R07064, EC 3.1.1.4). Catalysed by secretory phospholipase A2: PROCA1, 101932432, 101932692, PLA2G10, PLA2G3, PLA2G12B, PLA2G1B, 101948582, 101950940, PLA2G12A; phospholipase B1, membrane-associated: PLB1; cytosolic phospholipase A2: 101934086, 101934370, 101934642, 101934938, 101935221, 101935501, PLA2G4F, 101935895, 101942789, PLA2G4A, 101949272, 101951104, 112060933; HRAS-like suppressor 3: 101931683, 101937232, 101950913, 101951554, 101952358, 101952614.
  Glutaminyl-tRNA <=> L-Glutamine. ATP + L-Glutamine + tRNA(Gln) <=> AMP + Diphosphate + Glutaminyl-tRNA (R03652, EC 6.1.1.18). Catalysed by glutaminyl-tRNA synthetase: QARS1 (101933431).
  L-Dopachrome <=> 5,6-Dihydroxyindole-2-carboxylate (R03673, EC 5.3.3.12). Catalysed by dopachrome tautomerase: DCT (101935852).
  5,6-Dihydroxyindole-2-carboxylate <=> 5,6-Indolequinone-2-carboxylic acid. 2 5,6-Dihydroxyindole-2-carboxylate + Oxygen <=> 2 5,6-Indolequinone-2-carboxylic acid + 2 H2O (R08965, EC 1.14.18.-). Catalysed by tyrosinase-related protein 1: TYRP1 (101947683).
  5,6-Dihydroxyindole <=> Indole-5,6-quinone. 2 5,6-Dihydroxyindole + Oxygen <=> 2 Indole-5,6-quinone + 2 H2O (R04884, EC 1.14.18.1). Catalysed by tyrosinase: TYR.
  2-Dehydro-3-deoxy-L-fuconate <=> L-Fuconate. L-Fuconate <=> 2-Dehydro-3-deoxy-L-fuconate + H2O (R03688, EC 4.2.1.68). Catalysed by L-fuconate dehydratase: ENOSF1 (101951807).
  Aminoacetone <=> Methylglyoxal. Aminoacetone + H2O + Oxygen <=> Methylglyoxal + Ammonia + Hydrogen peroxide (R02529, EC 1.4.3.21, 1.4.3.4). Catalysed by monoamine oxidase: 101932805, 101933084; primary-amine oxidase: 103306648.
  Linoleoyl-CoA <=> gamma-Linolenoyl-CoA. Linoleoyl-CoA + 2 Ferrocytochrome b5 + Oxygen + 2 H+ <=> gamma-Linolenoyl-CoA + 2 Ferricytochrome b5 + 2 H2O (R03814, EC 1.14.19.3). Catalysed by acyl-CoA 6-desaturase (Delta-6 desaturase): FADS2 (101936434).
  Phylloquinone <=> Phylloquinol. Phylloquinone + NADH + H+ <=> Phylloquinol + NAD+ (R03816, EC 1.6.5.2). Catalysed by NAD(P)H dehydrogenase (quinone): NQO1.
  Tryparedoxin <=> Tryparedoxin disulfide. 2'-Deoxyribonucleoside diphosphate + Tryparedoxin disulfide + H2O <=> Ribonucleoside diphosphate + Tryparedoxin (R08363, EC 1.17.4.1). Catalysed by ribonucleoside-diphosphate reductase subunit M1: RRM1; ribonucleoside-diphosphate reductase subunit M2: RRM2B, RRM2.
  Protein lysine <=> Protein N6-methyl-L-lysine. Protein lysine + S-Adenosyl-L-methionine <=> Protein N6-methyl-L-lysine + S-Adenosyl-L-homocysteine (R03875, EC 2.1.1.354, 2.1.1.355, 2.1.1.356, 2.1.1.357, 2.1.1.359, 2.1.1.360, 2.1.1.361, 2.1.1.364, 2.1.1.367, 2.1.1.370, 2.1.1.371, 2.1.1.60). Catalysed by [histone H3]-lysine9 N-methyltransferase (ecotropic virus integration site 1 protein): MECOM (101944916); [histone H3]-lysine4 N-trimethyltransferase ASH1L: ASH1L (101942050); [histone H3]-lysine4 N-trimethyltransferase MLL1: KMT2A (101941687); [histone H3]-lysine4 N-trimethyltransferase MLL2: KMT2D (101934288); [histone H3]-lysine4 N-trimethyltransferase MLL3: KMT2C (101953918); [histone H3]-lysine4 N-trimethyltransferase MLL5: KMT2E (101935009); [histone H3]-lysine9 N-trimethyltransferase SUV39H: SUV39H2 (101945875), SUV39H1 (101951503); [histone H3]-lysine9 N-trimethyltransferase EHMT: EHMT1 (101942163), EHMT2 (101947321); [histone H3]-lysine4 N-trimethyltransferase SETD1: SETD1A (101936901), SETD1B (101939661); [histone H3]-lysine36 N-trimethyltransferase: SETD2 (101953039); [histone H3]-lysine36 N-dimethyltransferase NSD2: NSD2 (101932511); [histone H3]-lysine4 N-dimethyltransferase / [histone H3]-lysine27 N-dimethyltransferase: NSD3 (101938886); [histone H3]-lysine4/36 N-trimethyltransferase SMYD: SMYD2 (101948178), SMYD1 (101951595); [histone H3]-lysine79 N-trimethyltransferase: DOT1L (101947542); [histone H4]-lysine20 N-methyltransferase SETD8: KMT5A (101932163); [histone H3]-lysine27 N-trimethyltransferase EZH2: EZH2 (101937752); [histone H3]-lysine4 N-methyltransferase: SETD7 (101930966); [histone H3]-lysine9 N-trimethyltransferase PRDM2: PRDM2 (101939547); [histone H3]-lysine36 N-dimethyltransferase SETMAR: 101946646; [histone H3]-lysine4 N-trimethyltransferase MLL4: KMT2B (101950574); [histone H3]-lysine36 N-dimethyltransferase NSD1: NSD1 (101946796); [histone H3]-lysine27 N-trimethyltransferase EZH1: EZH1 (101934118); [histone H3]-lysine9 N-trimethyltransferase SETDB2: 101950365; calmodulin-lysine N-methyltransferase: CAMKMT (101949143); [histone H4]-lysine20 N-methyltransferase PRDM6: PRDM6 (101947533); [histone H3]-lysine4 N-trimethyltransferase PRDM7/9: PRDM9 (101947848); [histone H3]-lysine9 N-methyltransferase: PRDM16 (101936261).
  Protein N6-methyl-L-lysine <=> Protein N6,N6-dimethyl-L-lysine. S-Adenosyl-L-methionine + Protein N6-methyl-L-lysine <=> S-Adenosyl-L-homocysteine + Protein N6,N6-dimethyl-L-lysine (R04866, EC 2.1.1.354, 2.1.1.355, 2.1.1.356, 2.1.1.357, 2.1.1.359, 2.1.1.360, 2.1.1.362, 2.1.1.370, 2.1.1.371, 2.1.1.60). Catalysed by [histone H3]-lysine4 N-trimethyltransferase ASH1L: ASH1L; [histone H3]-lysine4 N-trimethyltransferase MLL1: KMT2A; [histone H3]-lysine4 N-trimethyltransferase MLL2: KMT2D; [histone H3]-lysine4 N-trimethyltransferase MLL3: KMT2C; [histone H3]-lysine4 N-trimethyltransferase MLL5: KMT2E; [histone H3]-lysine9 N-trimethyltransferase SUV39H: SUV39H2, SUV39H1; [histone H3]-lysine9 N-trimethyltransferase EHMT: EHMT1, EHMT2; [histone H3]-lysine4 N-trimethyltransferase SETD1: SETD1A, SETD1B; [histone H3]-lysine36 N-trimethyltransferase: SETD2; [histone H3]-lysine36 N-dimethyltransferase NSD2: NSD2; [histone H3]-lysine4 N-dimethyltransferase / [histone H3]-lysine27 N-dimethyltransferase: NSD3; [histone H3]-lysine4/36 N-trimethyltransferase SMYD: SMYD2, SMYD1; [histone H3]-lysine79 N-trimethyltransferase: DOT1L; [histone H4]-N-methyl-L-lysine20 N-methyltransferase: 101932218, KMT5B (101950551); [histone H3]-lysine27 N-trimethyltransferase EZH2: EZH2; [histone H3]-lysine9 N-trimethyltransferase PRDM2: PRDM2; [histone H3]-lysine36 N-dimethyltransferase SETMAR: 101946646; [histone H3]-lysine4 N-trimethyltransferase MLL4: KMT2B; [histone H3]-lysine36 N-dimethyltransferase NSD1: NSD1; [histone H3]-lysine27 N-trimethyltransferase EZH1: EZH1; [histone H3]-lysine9 N-trimethyltransferase SETDB2: 101950365; calmodulin-lysine N-methyltransferase: CAMKMT; [histone H3]-lysine4 N-trimethyltransferase PRDM7/9: PRDM9.
  Protein N6,N6-dimethyl-L-lysine <=> Protein N6,N6,N6-trimethyl-L-lysine. S-Adenosyl-L-methionine + Protein N6,N6-dimethyl-L-lysine <=> S-Adenosyl-L-homocysteine + Protein N6,N6,N6-trimethyl-L-lysine (R04867, EC 2.1.1.354, 2.1.1.355, 2.1.1.356, 2.1.1.359, 2.1.1.360, 2.1.1.366, 2.1.1.60). Catalysed by [histone H3]-lysine4 N-trimethyltransferase ASH1L: ASH1L; [histone H3]-lysine4 N-trimethyltransferase MLL1: KMT2A; [histone H3]-lysine4 N-trimethyltransferase MLL2: KMT2D; [histone H3]-lysine4 N-trimethyltransferase MLL3: KMT2C; [histone H3]-lysine4 N-trimethyltransferase MLL5: KMT2E; [histone H3]-lysine9 N-trimethyltransferase SUV39H: SUV39H2, SUV39H1; [histone H3]-lysine9 N-trimethyltransferase EHMT: EHMT1, EHMT2; [histone H3]-N6,N6-dimethyl-lysine9 N-methyltransferase: SETDB1 (101931963); [histone H3]-lysine4 N-trimethyltransferase SETD1: SETD1A, SETD1B; [histone H3]-lysine36 N-trimethyltransferase: SETD2; [histone H3]-lysine36 N-dimethyltransferase NSD2: NSD2; [histone H3]-lysine4 N-dimethyltransferase / [histone H3]-lysine27 N-dimethyltransferase: NSD3; [histone H3]-lysine4/36 N-trimethyltransferase SMYD: SMYD2, SMYD1; [histone H3]-lysine79 N-trimethyltransferase: DOT1L; [histone H3]-lysine27 N-trimethyltransferase EZH2: EZH2; [histone H3]-lysine9 N-trimethyltransferase PRDM2: PRDM2; [histone H3]-lysine4 N-trimethyltransferase MLL4: KMT2B; [histone H3]-lysine36 N-dimethyltransferase NSD1: NSD1; [histone H3]-lysine27 N-trimethyltransferase EZH1: EZH1; [histone H3]-lysine9 N-trimethyltransferase SETDB2: 101950365; calmodulin-lysine N-methyltransferase: CAMKMT; [histone H3]-lysine4 N-trimethyltransferase PRDM7/9: PRDM9.
  Glutaminyl-tRNA <=> L-Glutamyl-tRNA(Gln). Glutaminyl-tRNA + L-Glutamate + Orthophosphate + ADP <=> L-Glutamyl-tRNA(Gln) + L-Glutamine + ATP + H2O (R03905, EC 6.3.5.7). Catalysed by aspartyl-tRNA(Asn)/glutamyl-tRNA(Gln) amidotransferase subunit A: QRSL1 (101949189); aspartyl-tRNA(Asn)/glutamyl-tRNA(Gln) amidotransferase subunit B: GATB (101944507); aspartyl-tRNA(Asn)/glutamyl-tRNA(Gln) amidotransferase subunit C: GATC (101938358).
  Chondroitin <=> Dermatan (R04104, EC 5.1.3.19). Catalysed by chondroitin-glucuronate 5-epimerase: NT5DC1 (101939866), DSEL (101944942), DSE (135972053).
  3-Hydroxyisovaleryl-CoA <=> 3-Methylcrotonyl-CoA. 3-Hydroxyisovaleryl-CoA <=> 3-Methylcrotonyl-CoA + H2O (R04137, EC 4.2.1.17). Catalysed by enoyl-CoA hydratase: ECHS1; enoyl-CoA hydratase / 3-hydroxyacyl-CoA dehydrogenase / 3,2-trans-enoyl-CoA isomerase: EHHADH; enoyl-CoA hydratase / long-chain 3-hydroxyacyl-CoA dehydrogenase: HADHA.
  2-Acyl-1-alkyl-sn-glycero-3-phosphate <=> 1-Alkyl-2-acylglycerol. 2-Acyl-1-alkyl-sn-glycero-3-phosphate + H2O <=> 1-Alkyl-2-acylglycerol + Orthophosphate (R04162, EC 3.1.3.4). Catalysed by phospholipid phosphatase: PLPP1, PLPP2, PLPP3, 101949714.
  Globoside <=> alpha-D-Galactosyl-(1->4)-beta-D-galactosyl-(1->4)-beta-D-glucosyl-(1<->1)-ceramide. alpha-D-Galactosyl-(1->4)-beta-D-galactosyl-(1->4)-beta-D-glucosyl-(1<->1)-ceramide + N-Acetyl-D-galactosamine <=> Globoside + H2O (R04184, EC 3.2.1.52). Catalysed by hexosaminidase: HEXA, HEXB.
  alpha-D-Galactosyl-(1->4)-beta-D-galactosyl-(1->4)-beta-D-glucosyl-(1<->1)-ceramide <=> Lactosylceramide. alpha-D-Galactosyl-(1->4)-beta-D-galactosyl-(1->4)-beta-D-glucosyl-(1<->1)-ceramide + H2O <=> D-Galactose + Lactosylceramide (R03618, EC 3.2.1.22). Catalysed by alpha-galactosidase: GLA.
  (2S,3S)-3-Hydroxy-2-methylbutanoyl-CoA <=> 2-Methylacetoacetyl-CoA. (2S,3S)-3-Hydroxy-2-methylbutanoyl-CoA + NAD+ <=> 2-Methylacetoacetyl-CoA + NADH + H+ (R04203, EC 1.1.1.178, 1.1.1.35). Catalysed by 3-hydroxyacyl-CoA dehydrogenase: HADH; enoyl-CoA hydratase / 3-hydroxyacyl-CoA dehydrogenase / 3,2-trans-enoyl-CoA isomerase: EHHADH; 3-hydroxyacyl-CoA dehydrogenase / 3-hydroxy-2-methylbutyryl-CoA dehydrogenase: HSD17B10 (101946623), 135976276.
  (2S,3S)-3-Hydroxy-2-methylbutanoyl-CoA <=> 2-Methylbut-2-enoyl-CoA. (2S,3S)-3-Hydroxy-2-methylbutanoyl-CoA <=> 2-Methylbut-2-enoyl-CoA + H2O (R04204, EC 4.2.1.17). Catalysed by enoyl-CoA hydratase: ECHS1; enoyl-CoA hydratase / 3-hydroxyacyl-CoA dehydrogenase / 3,2-trans-enoyl-CoA isomerase: EHHADH; enoyl-CoA hydratase / long-chain 3-hydroxyacyl-CoA dehydrogenase: HADHA.
  2-Methylbut-2-enoyl-CoA <=> (S)-2-Methylbutanoyl-CoA. (S)-2-Methylbutanoyl-CoA + Acceptor <=> 2-Methylbut-2-enoyl-CoA + Reduced acceptor (R03172, EC 1.3.8.1, 1.3.8.5, 1.3.8.7). Catalysed by butyryl-CoA dehydrogenase: ACADS; acyl-CoA dehydrogenase: ACADM; short-chain 2-methylacyl-CoA dehydrogenase: ACADSB.
  2-Aminoethylphosphonate <=> CMP-2-aminoethylphosphonate. CTP + 2-Aminoethylphosphonate <=> Diphosphate + CMP-2-aminoethylphosphonate (R04247, EC 2.7.7.14). Catalysed by ethanolamine-phosphate cytidylyltransferase: PCYT2.
  CMP-2-aminoethylphosphonate <=> Diacylglyceryl-2-aminoethylphosphonate. CMP-2-aminoethylphosphonate + 1,2-Diacyl-sn-glycerol <=> CMP + Diacylglyceryl-2-aminoethylphosphonate (R04920, EC 2.7.8.1). Catalysed by ethanolaminephosphotransferase: 101937664, SELENOI; choline/ethanolamine phosphotransferase: CEPT1.
  trans-3-Hydroxy-L-proline <=> 1-Pyrroline-2-carboxylate. trans-3-Hydroxy-L-proline <=> 1-Pyrroline-2-carboxylate + H2O (R04374, EC 4.2.1.77). Catalysed by trans-L-3-hydroxyproline dehydratase: L3HYPDH (101931630).
  1-(1-Alkenyl)-sn-glycero-3-phosphoethanolamine <=> O-1-Alk-1-enyl-2-acyl-sn-glycero-3-phosphoethanolamine. Acyl-CoA + 1-(1-Alkenyl)-sn-glycero-3-phosphoethanolamine <=> CoA + O-1-Alk-1-enyl-2-acyl-sn-glycero-3-phosphoethanolamine (R04413, EC 2.3.1.121). Catalysed by lysophospholipid acyltransferase: LPCAT4.
  O-1-Alk-1-enyl-2-acyl-sn-glycero-3-phosphoethanolamine <=> 1-Alkyl-2-acylglycerophosphoethanolamine. 1-Alkyl-2-acylglycerophosphoethanolamine + 2 Ferrocytochrome b5 + Oxygen + 2 H+ <=> O-1-Alk-1-enyl-2-acyl-sn-glycero-3-phosphoethanolamine + 2 Ferricytochrome b5 + 2 H2O (R04571, EC 1.14.19.77). Catalysed by plasmanylethanolamine desaturase: PEDS1 (101931926), 101952652.
  O-1-Alk-1-enyl-2-acyl-sn-glycero-3-phosphoethanolamine <=> 1-Alkenyl-2-acylglycerol. O-1-Alk-1-enyl-2-acyl-sn-glycero-3-phosphoethanolamine + CMP <=> 1-Alkenyl-2-acylglycerol + CDP-ethanolamine (R07384, EC 2.7.8.1). Catalysed by ethanolaminephosphotransferase: 101937664, SELENOI; choline/ethanolamine phosphotransferase: CEPT1.
  O-1-Alk-1-enyl-2-acyl-sn-glycero-3-phosphoethanolamine <=> 2-Acyl-1-(1-alkenyl)-sn-glycero-3-phosphate. O-1-Alk-1-enyl-2-acyl-sn-glycero-3-phosphoethanolamine + H2O <=> 2-Acyl-1-(1-alkenyl)-sn-glycero-3-phosphate + Ethanolamine (R07385, EC 3.1.4.4). Catalysed by phospholipase D1/2: PLD1; phospholipase D3/4: PLD4, 101946465, PLD3.
  Phosphatidylinositol-3,4,5-trisphosphate <=> 1-Phosphatidyl-D-myo-inositol 4,5-bisphosphate. Phosphatidylinositol-3,4,5-trisphosphate + H2O <=> 1-Phosphatidyl-D-myo-inositol 4,5-bisphosphate + Orthophosphate (R04513, EC 3.1.3.67). Catalysed by phosphatidylinositol-3,4,5-trisphosphate 3-phosphatase and dual-specificity protein phosphatase PTEN: PTEN.
  Phosphatidylinositol-3,4,5-trisphosphate <=> 1-Phosphatidyl-D-myo-inositol 4,5-bisphosphate. ATP + 1-Phosphatidyl-D-myo-inositol 4,5-bisphosphate <=> ADP + Phosphatidylinositol-3,4,5-trisphosphate (R04545, EC 2.7.1.153). Catalysed by phosphatidylinositol-4,5-bisphosphate 3-kinase catalytic subunit alpha/beta/delta: PIK3CD (101934126), PIK3CA (101935421), PIK3CB (101940315); phosphatidylinositol-4,5-bisphosphate 3-kinase catalytic subunit gamma: PIK3CG (101948128).
  D-Galactosyl-N-acetyl-D-galactosaminyl-(N-acetylneuraminyl)-D-galactosyl-D-glucosylceramide <=> N-Acetyl-D-galactosaminyl-(N-acetylneuraminyl)-D-galactosyl-D-glucosylceramide. D-Galactosyl-N-acetyl-D-galactosaminyl-(N-acetylneuraminyl)-D-galactosyl-D-glucosylceramide + H2O <=> N-Acetyl-D-galactosaminyl-(N-acetylneuraminyl)-D-galactosyl-D-glucosylceramide + D-Galactose (R04633, EC 3.2.1.23). Catalysed by beta-galactosidase: GLB1.
  N-Acetyl-D-galactosaminyl-(N-acetylneuraminyl)-D-galactosyl-D-glucosylceramide <=> GM3. N-Acetyl-D-galactosaminyl-(N-acetylneuraminyl)-D-galactosyl-D-glucosylceramide + H2O <=> GM3 + N-Acetyl-D-galactosamine (R04586, EC 3.2.1.52). Catalysed by hexosaminidase: HEXA, HEXB.
  GM3 <=> Lactosylceramide. Lactosylceramide + N-Acetylneuraminate <=> GM3 + H2O (R03491, EC 3.2.1.18). Catalysed by sialidase-1: NEU1.
  17alpha,21-Dihydroxy-5beta-pregnane-3,11,20-trione <=> Cortisone. 17alpha,21-Dihydroxy-5beta-pregnane-3,11,20-trione + NADP+ <=> Cortisone + NADPH + H+ (R02893, EC 1.3.1.3). Catalysed by 3-oxo-5-beta-steroid 4-dehydrogenase: AKR1D1.
  Dihydrocortisol <=> Cortisol. Dihydrocortisol + NADP+ <=> Cortisol + NADPH + H+ (R02841, EC 1.3.1.3). Catalysed by 3-oxo-5-beta-steroid 4-dehydrogenase: AKR1D1.
  21-Deoxycortisol <=> 11beta-Hydroxyprogesterone. 21-Deoxycortisol + [Oxidized NADPH---hemoprotein reductase] + H2O <=> 11beta-Hydroxyprogesterone + [Reduced NADPH---hemoprotein reductase] + Oxygen (R04852, EC 1.14.14.19). Catalysed by steroid 17alpha-monooxygenase / 17alpha-hydroxyprogesterone deacetylase: 101933089.
  5-Hydroxyindoleacetaldehyde <=> 5-Hydroxyindoleacetate. 5-Hydroxyindoleacetaldehyde + NAD+ + H2O <=> 5-Hydroxyindoleacetate + H+ + NADH (R04903, EC 1.2.1.3). Catalysed by aldehyde dehydrogenase (NAD+): ALDH3A2, ALDH16A1, ALDH2; aldehyde dehydrogenase family 9 member A1: ALDH9A1; aldehyde dehydrogenase family 7 member A1: ALDH7A1.
  5-Hydroxyindoleacetaldehyde <=> 5-Hydroxyindoleacetate. 5-Hydroxyindoleacetaldehyde + Oxygen + H2O <=> 5-Hydroxyindoleacetate + Hydrogen peroxide (R04904, EC 1.2.3.1). Catalysed by aldehyde oxidase: 101949109, AOX1.
  5-Hydroxykynurenamine <=> 4,6-Dihydroxyquinoline. 5-Hydroxykynurenamine + H2O + Oxygen <=> 4,6-Dihydroxyquinoline + Ammonia + Hydrogen peroxide + H2O (R04908, EC 1.4.3.4). Catalysed by monoamine oxidase: 101932805, 101933084.
  5-Hydroxykynurenamine <=> 5-Hydroxykynurenine. 5-Hydroxykynurenamine + CO2 <=> 5-Hydroxykynurenine (R04909, EC 4.1.1.28). Catalysed by aromatic-L-amino-acid/L-tryptophan decarboxylase: DDC.
  Se-Methyl-L-selenocysteine <=> Methaneselenol. Se-Methyl-L-selenocysteine + H2O <=> Pyruvate + Ammonia + Methaneselenol (R09366, EC 4.4.1.1, 4.4.1.13). Catalysed by kynurenine---oxoglutarate transaminase / cysteine-S-conjugate beta-lyase / glutamine---phenylpyruvate transaminase: KYAT3, KYAT1; cystathionine gamma-lyase: CTH.
  L-Selenocystathionine <=> Selenohomocysteine. L-Selenocystathionine + H2O <=> Selenohomocysteine + Ammonia + Pyruvate (R04941, EC 4.4.1.13). Catalysed by kynurenine---oxoglutarate transaminase / cysteine-S-conjugate beta-lyase / glutamine---phenylpyruvate transaminase: KYAT3, KYAT1.
  Selenohomocysteine <=> L-Selenomethionine. Selenohomocysteine + 5-Methyltetrahydropteroyltri-L-glutamate <=> L-Selenomethionine + Tetrahydropteroyltri-L-glutamate (R09365, EC 2.1.1.13). Catalysed by 5-methyltetrahydrofolate--homocysteine methyltransferase: MTR.
  L-Selenomethionine <=> Methaneselenol. L-Selenomethionine + H2O <=> Methaneselenol + Ammonia + 2-Oxobutanoate (R04770, EC 4.4.1.1). Catalysed by cystathionine gamma-lyase: CTH.
  L-Selenomethionine <=> Selenomethionyl-tRNA(Met). ATP + L-Selenomethionine + tRNA(Met) <=> AMP + Diphosphate + Selenomethionyl-tRNA(Met) (R04773, EC 6.1.1.10). Catalysed by methionyl-tRNA synthetase: MARS2 (101942879), MARS1 (101946946).
  D-Urobilinogen <=> Bilirubin beta-diglucuronide. Bilirubin beta-diglucuronide + 2 H2O + 3 Reduced acceptor <=> D-Urobilinogen + 2 D-Glucuronate + 3 Acceptor (R04979, EC 3.2.1.31). Catalysed by beta-glucuronidase: GUSB.
  GA1 <=> GA2. GA1 + H2O <=> GA2 + D-Galactose (R05112, EC 3.2.1.23). Catalysed by beta-galactosidase: GLB1.
  GA2 <=> Lactosylceramide. GA2 + H2O <=> Lactosylceramide + N-Acetyl-D-galactosamine (R03492, EC 3.2.1.52). Catalysed by hexosaminidase: HEXA, HEXB.
  trans-3-Chloroacrylic acid <=> trans-3-Chloroallyl aldehyde. trans-3-Chloroallyl aldehyde + H2O <=> trans-3-Chloroacrylic acid + 2 H+ (R05237, EC 1.2.1.3). Catalysed by aldehyde dehydrogenase (NAD+): ALDH3A2, ALDH16A1, ALDH2.
  trans-3-Chloroallyl aldehyde <=> trans-3-Chloro-2-propene-1-ol. trans-3-Chloro-2-propene-1-ol + NAD+ <=> trans-3-Chloroallyl aldehyde + NADH + H+ (R05233, EC 1.1.1.1). Catalysed by S-(hydroxymethyl)glutathione dehydrogenase / alcohol dehydrogenase: 101949414.
  cis-3-Chloroacrylic acid <=> cis-3-Chloroallyl aldehyde. cis-3-Chloroallyl aldehyde + H2O <=> cis-3-Chloroacrylic acid + 2 H+ (R05238, EC 1.2.1.3). Catalysed by aldehyde dehydrogenase (NAD+): ALDH3A2, ALDH16A1, ALDH2.
  cis-3-Chloroallyl aldehyde <=> cis-3-Chloro-2-propene-1-ol. cis-3-Chloro-2-propene-1-ol + NAD+ <=> cis-3-Chloroallyl aldehyde + NADH + H+ (R05234, EC 1.1.1.1). Catalysed by S-(hydroxymethyl)glutathione dehydrogenase / alcohol dehydrogenase: 101949414.
  Chloroacetic acid <=> Chloroacetaldehyde. Chloroacetaldehyde + NAD+ + H2O <=> Chloroacetic acid + NADH + H+ (R05286, EC 1.2.1.3). Catalysed by aldehyde dehydrogenase (NAD+): ALDH3A2, ALDH16A1, ALDH2.
  cis-2-Chloro-4-carboxymethylenebut-2-en-1,4-olide <=> 2-Chloromaleylacetate. cis-2-Chloro-4-carboxymethylenebut-2-en-1,4-olide + H2O <=> 2-Chloromaleylacetate (R05511, EC 3.1.1.45). Catalysed by carboxymethylenebutenolidase: 101948806.
  Reduced riboflavin <=> Riboflavin. Reduced riboflavin + NADP+ <=> Riboflavin + NADPH + H+ (R05707, EC 1.5.1.30). Catalysed by biliverdin reductase / flavin reductase: BLVRB.
  1-Phosphatidyl-1D-myo-inositol 3,5-bisphosphate <=> 1-Phosphatidyl-1D-myo-inositol 3-phosphate. ATP + 1-Phosphatidyl-1D-myo-inositol 3-phosphate <=> ADP + 1-Phosphatidyl-1D-myo-inositol 3,5-bisphosphate (R05802, EC 2.7.1.150). Catalysed by 1-phosphatidylinositol-3-phosphate 5-kinase: PIKFYVE (101941143).
  Sialyl-Tn antigen <=> Tn antigen. CMP-N-acetylneuraminate + Tn antigen <=> CMP + Sialyl-Tn antigen (R05911, EC 2.4.3.3). Catalysed by alpha-N-acetylgalactosaminide alpha-2,6-sialyltransferase (sialyltransferase 7A): ST6GALNAC1.
  GT1aalpha <=> GD1a. CMP-N-acetylneuraminate + GD1a <=> CMP + GT1aalpha (R05945). Catalysed by N-acetylgalactosaminide alpha-2,6-sialyltransferase (sialyltransferase 7F): ST6GALNAC6 (101940021).
  GQ1balpha <=> GT1b. CMP-N-acetylneuraminate + GT1b <=> CMP + GQ1balpha (R05951). Catalysed by N-acetylgalactosaminide alpha-2,6-sialyltransferase (sialyltransferase 7F): ST6GALNAC6.
  GD1a <=> GM1b. CMP-N-acetylneuraminate + GM1b <=> CMP + GD1a (R05959, EC 2.4.3.7). Catalysed by N-acetylgalactosaminide alpha-2,6-sialyltransferase (sialyltransferase 7C): ST6GALNAC3; N-acetylgalactosaminide alpha-2,6-sialyltransferase (sialyltransferase 7D): ST6GALNAC4; N-acetylgalactosaminide alpha-2,6-sialyltransferase (sialyltransferase 7E): ST6GALNAC5 (101942843); N-acetylgalactosaminide alpha-2,6-sialyltransferase (sialyltransferase 7F): ST6GALNAC6.
  Forssman antigen <=> Globoside. UDP-N-acetyl-D-galactosamine + Globoside <=> UDP + Forssman antigen (R05965, EC 2.4.1.88). Catalysed by globoside alpha-N-acetylgalactosaminyltransferase: GBGT1.
  Forssman antigen <=> Globoside. H2O + Forssman antigen <=> N-Acetyl-D-galactosamine + Globoside (R05966, EC 3.2.1.49). Catalysed by alpha-N-acetylgalactosaminidase: 101940500, NAGA (101949244).
  Globo-H <=> Galactosylgloboside. GDP-L-fucose + Galactosylgloboside <=> GDP + Globo-H (R05968, EC 2.4.1.69). Catalysed by galactoside 2-L-fucosyltransferase 1/2: 101931375, 101931943, 101933588, 101933861, 101936896, 101949841, 101950478, 101950859, 101953396.
  Sialyl-3-paragloboside <=> IV3NeuAc,III3Fuc-nLc4Cer. GDP-L-fucose + Sialyl-3-paragloboside <=> GDP + IV3NeuAc,III3Fuc-nLc4Cer (R06075, EC 2.4.1.65, 2.4.1.-). Catalysed by galactoside 3(4)-fucosyltransferase 3: 101941134; galactoside alpha-1,3-fucosyltransferase 4: FUT4; galactoside alpha-1,3-fucosyltransferase 7: FUT7 (101950107).
  Fuc-Lc4Cer <=> Lc4Cer. GDP-L-fucose + Lc4Cer <=> GDP + Fuc-Lc4Cer (R06155, EC 2.4.1.65). Catalysed by galactoside 3(4)-fucosyltransferase 3: 101941134.
  Type IA glycolipid <=> ALeb glycolipid. GDP-L-fucose + Type IA glycolipid <=> GDP + ALeb glycolipid (R06162, EC 2.4.1.65). Catalysed by galactoside 3(4)-fucosyltransferase 3: 101941134.
  Type IA glycolipid <=> IV2Fuc-Lc4Cer. UDP-N-acetyl-D-galactosamine + IV2Fuc-Lc4Cer <=> UDP + Type IA glycolipid (R06167, EC 2.4.1.40). Catalysed by histo-blood group ABO system transferase: 101943564, 101944820, 101945105, 101953665.
  L-Allothreonine <=> Glycine. L-Allothreonine <=> Glycine + Acetaldehyde (R06171, EC 4.1.2.48). Catalysed by threonine aldolase: 101954128.
  Type II A antigen <=> IV2Fuc-nLc4Cer. UDP-N-acetyl-D-galactosamine + IV2Fuc-nLc4Cer <=> UDP + Type II A antigen (R06187, EC 2.4.1.40). Catalysed by histo-blood group ABO system transferase: 101943564, 101944820, 101945105, 101953665.
  Gal-TypeIIA glycolipid <=> Type IIIH glycolipid. GDP-L-fucose + Gal-TypeIIA glycolipid <=> GDP + Type IIIH glycolipid (R06031, EC 2.4.1.69). Catalysed by galactoside 2-L-fucosyltransferase 1/2: 101931375, 101931943, 101933588, 101933861, 101936896, 101949841, 101950478, 101950859, 101953396.
  Type IIIH glycolipid <=> Type IIIA glycolipid. UDP-N-acetyl-D-galactosamine + Type IIIH glycolipid <=> UDP + Type IIIA glycolipid (R06197, EC 2.4.1.40). Catalysed by histo-blood group ABO system transferase: 101943564, 101944820, 101945105, 101953665.
  20-HETE <=> Arachidonate. Arachidonate + [Reduced NADPH---hemoprotein reductase] + Oxygen <=> 20-HETE + [Oxidized NADPH---hemoprotein reductase] + H2O (R07041, EC 1.14.14.80). Catalysed by long-chain fatty acid omega-monooxygenase: 101939513.
  11H-14,15-EETA <=> 15(S)-HPETE. 15(S)-HPETE <=> 11H-14,15-EETA (R07043, EC 1.14.14.1). Catalysed by cytochrome P450 family 2 subfamily C: 101945572, 101950120; cytochrome P450 family 2 subfamily J: 101937882, CYP2J19, 103305685.
  15(S)-HPETE <=> (15S)-15-Hydroxy-5,8,11-cis-13-trans-eicosatetraenoate. 2 Glutathione + 15(S)-HPETE <=> Glutathione disulfide + (15S)-15-Hydroxy-5,8,11-cis-13-trans-eicosatetraenoate + H2O (R07035, EC 1.11.1.12). Catalysed by phospholipid-hydroperoxide glutathione peroxidase: GPX4.
  15(S)-HPETE <=> 15H-11,12-EETA (R07042, EC 1.14.14.1). Catalysed by cytochrome P450 family 2 subfamily C: 101945572, 101950120; cytochrome P450 family 2 subfamily J: 101937882, CYP2J19, 103305685.
  15H-11,12-EETA <=> 11,12,15-THETA. 15H-11,12-EETA + H2O <=> 11,12,15-THETA (R07044, EC 1.14.14.1). Catalysed by cytochrome P450 family 2 subfamily J: 101937882, CYP2J19, 103305685.
  11H-14,15-EETA <=> 11,14,15-THETA. 11H-14,15-EETA + H2O <=> 11,14,15-THETA (R07045, EC 1.14.14.1). Catalysed by cytochrome P450 family 2 subfamily J: 101937882, CYP2J19, 103305685.
  19(S)-HETE <=> Arachidonate. Arachidonate + [Reduced NADPH---hemoprotein reductase] + Oxygen <=> 19(S)-HETE + [Oxidized NADPH---hemoprotein reductase] + H2O (R07046, EC 1.14.14.1, 1.14.14.80). Catalysed by cytochrome P450 family 2 subfamily J: 101937882, CYP2J19, 103305685; long-chain fatty acid omega-monooxygenase: 101939513.
  9(10)-EpOME <=> Linoleate. Linoleate + Oxygen + NADPH + H+ <=> 9(10)-EpOME + NADP+ + H2O (R07055, EC 1.14.14.1). Catalysed by cytochrome P450 family 2 subfamily C: 101945572, 101950120; cytochrome P450 family 2 subfamily J: 101937882, CYP2J19, 103305685; cytochrome P450 family 3 subfamily A: 101944980, 101945909.
  12(13)-EpOME <=> Linoleate. Linoleate + Oxygen + NADPH + H+ <=> 12(13)-EpOME + NADP+ + H2O (R07056, EC 1.14.14.1). Catalysed by cytochrome P450 family 2 subfamily C: 101945572, 101950120; cytochrome P450 family 2 subfamily J: 101937882, CYP2J19, 103305685; cytochrome P450 family 3 subfamily A: 101944980, 101945909.
  1-(1-Alkenyl)-sn-glycero-3-phosphoethanolamine <=> O-1-Alk-1-enyl-2-acyl-sn-glycero-3-phosphoethanolamine. O-1-Alk-1-enyl-2-acyl-sn-glycero-3-phosphoethanolamine + H2O <=> 1-(1-Alkenyl)-sn-glycero-3-phosphoethanolamine + Carboxylate (R07379, EC 3.1.1.4). Catalysed by secretory phospholipase A2: PROCA1, 101932432, 101932692, PLA2G10, PLA2G3, PLA2G12B, PLA2G1B, 101948582, 101950940, PLA2G12A; phospholipase B1, membrane-associated: PLB1; cytosolic phospholipase A2: 101934086, 101934370, 101934642, 101934938, 101935221, 101935501, PLA2G4F, 101935895, 101942789, PLA2G4A, 101949272, 101951104, 112060933; HRAS-like suppressor 3: 101931683, 101937232, 101950913, 101951554, 101952358, 101952614.
  1-(1-Alkenyl)-sn-glycero-3-phosphoethanolamine <=> 1-(1-Alkenyl)-sn-glycerol. 1-(1-Alkenyl)-sn-glycero-3-phosphoethanolamine + H2O <=> 1-(1-Alkenyl)-sn-glycerol + Ethanolamine phosphate (R07380, EC 3.1.4.-). Catalysed by ectonucleotide pyrophosphatase/phosphodiesterase family member 6: ENPP6 (101945687).

This pathway is Metabolic pathways - Chrysemys picta (western painted turtle).
KEGG pathway cpic01100
